AGORA2 Atopobium vaginae DSM 15829: Arginine and proline metabolism
Organism: Atopobium vaginae DSM 15829
9 reactions and 9 genes.

1. 5-deoxyadenosine nuclosidase
   5-Deoxyadenosine + Water => 5-deoxyribose + Adenine  (cytosol)

2. Arginine deiminase, EC 3.5.3.6
   L-arginine + Water => L-citrulline + Ammonium  (cytosol)
   Genes: E3C_RS0105535

3. Carbamate kinase, EC 2.7.2.2
   ATP + Carbon dioxide + Ammonium <=> ADP + Carbamoyl phosphate + 2 proton  (cytosol)
   Genes: E3C_RS0105220

4. L-Erythro-4-Hydroxyglutamate:2-Oxoglutarate Aminotransferase, EC 2.6.1.1
   2-Oxoglutarate + erythro-4-hydroxy-L-glutamate(1-) => 4-hydroxy-2-oxoglutarate(2-) + L-glutamate  (cytosol)
   Genes: E3C_RS06455 or E3C_RS0103750 or E3C_RS0101250

5. glutamate 5-kinase, EC 2.7.2.11
   ATP + L-glutamate => ADP + L-Glutamate 5-phosphate  (cytosol)
   Genes: E3C_RS0102800

6. Glutamate-5-semialdehyde dehydrogenase, reversible, EC 1.2.1.41
   L-Glutamate 5-phosphate + proton + Nicotinamide adenine dinucleotide phosphate - reduced <=> L-Glutamate 5-semialdehyde + Nicotinamide adenine dinucleotide phosphate + hydrogenphosphate  (cytosol)
   Genes: E3C_RS0102805

7. methylthioadenosine nucleosidase, EC 3.2.2.16
   5-Methylthioadenosine + Water => 5-Methylthio-D-ribose + Adenine  (cytosol)
   Genes: E3C_RS0103885 and E3C_RS0103885

8. L-ProlineNADP+ 5-oxidoreductase, EC 1.5.1.2
   Nicotinamide adenine dinucleotide phosphate + L-proline <=> 1-Pyrroline-5-carboxylate + 2 proton + Nicotinamide adenine dinucleotide phosphate - reduced  (cytosol)
   Genes: E3C_RS0100195

9. L-ProlineNAD+ 5-Oxidoreductase, EC 1.5.1.2, 1.5.99.8
   Nicotinamide adenine dinucleotide + L-proline => 1-Pyrroline-5-carboxylate + 2 proton + Nicotinamide adenine dinucleotide - reduced  (cytosol)
   Genes: E3C_RS0100195